Porphyrin and chlorophyll metabolism in Bacteroides uniformis
Subsystem of 820.0 (lanl/friendlyNets), a genome-scale metabolic model of Bacteroides uniformis. It holds 33 reactions and 20 genes.
The model file names no subsystems; reactions are grouped by the subsystem or pathway that their identifiers have in BiGG, VMH, KEGG or MetaCyc, so a group may be only a fragment of its pathway.

1. ATP:cob(I)yrinic acid-a,c-diamide Cobeta-adenosyltransferase (rxn03535_c0), EC 2.5.1.17
   Cob(I)yrinate diamide + ATP + H+ => Triphosphate + Adenosyl cobyrinate diamide  (cytosol)
   Genes: WP_008663456.1 or WP_005833621.1

2. adenosylcobyric acid synthase (glutamine-hydrolysing) (rxn03540_c0), EC 6.3.5.10
   4 H2O + 4 ATP + 4 L-Glutamine + Adenosyl cobyrinate diamide => 4 ADP + 4 Phosphate + 4 L-Glutamate + 4 H+ + Adenosylcobyric acid  (cytosol)
   Genes: WP_217291274.1

3. L-Glutamate:tRNA(Glu) ligase (AMP-forming) (rxn06937_c0), EC 6.1.1.17, 6.1.1.24
   tRNA-Glu + ATP + L-Glutamate => L-Glutamyl-tRNA-Glu + PPi + AMP + H+  (cytosol)
   Genes: WP_264379162.1

4. adenosylcobyric acid:(R)-1-aminopropan-2-yl phosphate ligase (rxn04384_c0), EC 6.3.1.10
   (R)-1-Aminopropan-2-yl phosphate + Adenosylcobyric acid + ATP => Adenosyl cobinamide phosphate + ADP + Phosphate + H+  (cytosol)
   Genes: WP_120028646.1

5. Adenosyl cobinamide phosphate guanyltransferase (rxn03537_c0), EC 2.7.7.62
   GTP + Adenosyl cobinamide phosphate => Adenosylcobinamide-GDP + PPi + H+  (cytosol)
   Genes: WP_005836950.1

6. Adenosylcobalamin 5'-phosphate synthase (rxn03538_c0), EC 2.7.8.26
   alpha-Ribazole + Adenosylcobinamide-GDP <=> Calomide + H+ + GMP  (cytosol)
   Genes: WP_005836948.1

7. adenosylcobyric acid:(R)-1-aminopropan-2-ol ligase (ADP-forming) (rxn05054_c0), EC 6.3.1.10
   1-Aminopropan-2-ol + ATP + Adenosylcobyric acid => ADP + Phosphate + H+ + Adenosyl cobinamide  (cytosol)
   Genes: WP_120028646.1

8. Adenosyl cobinamide kinase (rxn03536_c0), EC 2.7.1.156
   Adenosyl cobinamide + ATP => ADP + H+ + Adenosyl cobinamide phosphate  (cytosol)
   Genes: WP_005836950.1

9. rxn04413 (rxn04413_c0), EC 2.7.1.156
   GTP + Adenosyl cobinamide => GDP + H+ + Adenosyl cobinamide phosphate  (cytosol)
   Genes: WP_005836950.1

10. L-threonine-O-3-phosphate carboxy-lyase (rxn04385_c0), EC 4.1.1.81
   L-Threonine phosphate + H+ => CO2 + (R)-1-Aminopropan-2-yl phosphate  (cytosol)
   Genes: WP_217291273.1

11. hydrogenobyrinic-acid-a,c-diamide:cobalt cobalt-ligase (ADP-forming) (rxn03542_c0), EC 6.6.1.2
   Hydrogenobyrinate diamide + H2O + ATP + Co2+ => Cob(II)yrinate diamide + ADP + Phosphate + 2 H+  (cytosol)
   Genes: WP_217291289.1

12. ATP:cobinamide Cobeta-adenosyltransferase (rxn05029_c0), EC 2.5.1.17
   Cobinamide + ATP + H+ => Triphosphate + Adenosyl cobinamide  (cytosol)
   Genes: WP_008663456.1 or WP_005833621.1

13. ATP:cob(I)alamin Co-beta-adenosyltransferase (rxn01084_c0), EC 2.5.1.17
   ATP + Cbl => Calomide + Triphosphate  (cytosol)
   Genes: WP_008663456.1 or WP_005833621.1

14. Nicotinate-nucleotide:dimethylbenzimidazole phospho-D-ribosyltransferase (rxn02897_c0), EC 2.4.2.21
   Dimethylbenzimidazole + Nicotinate ribonucleotide <=> H+ + Niacin + alpha-Ribazole 5'-phosphate  (cytosol)
   Genes: WP_005836949.1

15. alpha-ribazole 5-phosphate phosphatase (rxn03150_c0), EC 3.1.3.73
   alpha-Ribazole 5'-phosphate + H2O => alpha-Ribazole + Phosphate  (cytosol)
   Genes: WP_005836947.1

16. precorrin-3B C17-methyltransferase (rxn04047_c0), EC 2.1.1.131
   Cobalt-precorrin 3 + S-Adenosyl-L-methionine <=> S-Adenosyl-homocysteine + Cobalt-precorrin 4  (cytosol)
   Genes: WP_117681300.1

17. cobalt-precorrin-4 methyltransferase (rxn04048_c0), EC 2.1.1.133
   S-Adenosyl-L-methionine + Cobalt-precorrin 4 <=> S-Adenosyl-homocysteine + Cobalt-precorrin 5 + H+  (cytosol)
   Genes: WP_022401024.1

18. S-adenosyl-L-methionine:cobalt-precorrin-5B (C1)-methyltransferase (rxn07587_c0), EC 2.1.1.195
   S-Adenosyl-L-methionine + Cobalt-precorrin 5B <=> Cobalt-precorrin 6 + S-Adenosyl-homocysteine + H+  (cytosol)
   Genes: WP_005836661.1

19. rxn07588 (rxn07588_c0), EC 2.1.1.-, 2.1.1.132
   Cobalt-precorrin 6B + S-Adenosyl-L-methionine <=> S-Adenosyl-homocysteine + H+ + Cobalt-precorrin 7  (cytosol)
   Genes: WP_005836663.1

20. S-adenosyl-L-methionine:cobalt-precorrin-7 C5-methyltransferase (rxn39860_c0), EC 2.1.1.289
   S-Adenosyl-L-methionine + Cobalt-precorrin 7 <=> S-Adenosyl-homocysteine + H+ + Cobalt-precorrin 8  (cytosol)
   Genes: WP_005836663.1

21. S-adenosyl-L-methionine:cobalt-factor-II C20-methyltransferase (rxn14270_c0), EC 2.1.1.151
   S-Adenosyl-L-methionine + Cobalt-precorrin 2 <=> Cobalt-factor III + S-Adenosyl-homocysteine + H+  (cytosol)
   Genes: WP_016273623.1

22. precorrin-8X methylmutase (rxn04052_c0), EC 5.4.1.2, 5.4.99.60
   Cobalt-precorrin 8 + 2 H+ <=> Cobyrinate  (cytosol)
   Genes: WP_117681300.1

23. cobyrinate:L-glutamine amido-ligase (ADP-forming) (rxn06979_c0), EC 6.3.5.11
   2 H2O + 2 ATP + 2 L-Glutamine + Cobyrinate => 2 ADP + 2 Phosphate + 2 L-Glutamate + 2 H+ + Cob(II)yrinate diamide  (cytosol)
   Genes: WP_264379090.1

24. S-adenosyl-L-methionine:precorrin-7 C15-methyltransferase (C-12-decarboxylating) (rxn07589_c0), EC 2.1.1.196
   Cobalt-precorrin 7 + S-Adenosyl-L-methionine => CO2 + S-Adenosyl-homocysteine + Cobalt-precorrin 8  (cytosol)
   Genes: WP_005836663.1

25. precorrin-6A reductase (rxn04050_c0), EC 1.3.1.54
   NADPH + H+ + Cobalt-precorrin 6 <=> NADP + Cobalt-precorrin 6B  (cytosol)
   Genes: WP_005836661.1

26. cobalt-precorrin 5A acylhydrolase (rxn07586_c0), EC 3.7.1.12
   H2O + Cobalt-precorrin 5 <=> Cobalt-precorrin 5B + Acetaldehyde  (cytosol)
   Genes: WP_022401024.1

27. 5-aminolevulinate hydro-lyase (adding 5-aminolevulinate and cyclizing; porphobilinogen-forming) (rxn00029_c0), EC 4.2.1.24
   2 5-Aminolevulinate => 2 H2O + H+ + Porphobilinogen  (cytosol)

28. porphobilinogen:(4-[2-carboxyethyl]-3-[carboxymethyl]pyrrol-2-yl)methyltransferase (hydrolysing) (rxn00060_c0), EC 2.5.1.61, 4.3.1.8
   4 Porphobilinogen + H2O => 4 NH3 + Hydroxymethylbilane  (cytosol)

29. Hydroxymethylbilane hydro-lyase(cyclizing) (rxn02264_c0), EC 4.2.1.75
   Hydroxymethylbilane <=> UroporphyrinogenIII + H2O  (cytosol)
   Genes: WP_005834069.1

30. S-Adenosyl-L-methionine:uroporphyrin-III C-methyltransferase (rxn02287_c0), EC 2.1.1.107
   2 S-Adenosyl-L-methionine + UroporphyrinogenIII => 2 S-Adenosyl-homocysteine + H+ + Precorrin 2  (cytosol)

31. S-Adenosyl-L-methionine:uroporphyrin-III C-methyltransferase (rxn02774_c0), EC 1.3.1.76
   Precorrin 2 + NAD => NADH + 2 H+ + Sirohydrochlorin  (cytosol)

32. sirohydrochlorin cobalt-lyase (rxn04045_c0), EC 4.99.1.3
   Co2+ + Sirohydrochlorin <=> Cobalt-precorrin 2 + 2 H+  (cytosol)
   Genes: WP_195288896.1 or WP_130080544.1

33. S-Adenosyl-L-methionine:uroporphyrin-III C-methyltransferase (rxn02056_c0), EC 4.99.1.4
   Sirohydrochlorin + Fe2+ => 2 H+ + Siroheme  (cytosol)

Genes: WP_022401024.1, WP_120028646.1, WP_005834069.1, WP_008663456.1, WP_005833621.1, WP_264379162.1, WP_217291273.1, WP_005836950.1, WP_217291274.1, WP_117681300.1, WP_195288896.1, WP_130080544.1, WP_217291289.1, WP_005836661.1, WP_005836947.1, WP_005836948.1, WP_264379090.1, WP_005836949.1, WP_005836663.1, WP_016273623.1